Protein metabolism in Homo sapiens
Subsystem of HeartModel (csbl/Jenior_RIPTiDe_2020), a genome-scale metabolic model of Homo sapiens. It holds 24 reactions and 39 genes.

reaction | equation | compartment | EC | gene rule | PMID
RCR10005 | asparagine + ATP + tRNA(asn) → AMP + L-asparaginyl-tRNA(asn) + PPi | cytosol | 6.1.1.22 | NARS1 or NARS2 | -
RCR10011 | ATP + glutamine + tRNA(gln) → AMP + L-glutaminyl-tRNA(gln) + PPi | cytosol | 6.1.1.18 | QARS1 | -
RCR10012 | ATP + leucine + tRNA(leu) → AMP + L-leucyl-tRNA(leu) + PPi | cytosol | 6.1.1.4 | LARS1 or LARS2 | -
RCR10013 | ATP + proline + tRNA(pro) → AMP + L-prolyl-tRNA(pro) + PPi | cytosol | 6.1.1.15 | PARS2 or EPRS1 | -
RCR10014 | ATP + threonine + tRNA(thr) → AMP + L-threonyl-tRNA(thr) + PPi | cytosol | 6.1.1.3 | TARS1 or TARS2 or TARS3 | -
RCR10017 | ATP + tRNA(trp) + tryptophan → AMP + L-tryptophanyl-tRNA(trp) + PPi | cytosol | 6.1.1.2 | WARS1 or WARS2 | -
RCR10120 | ATP + isoleucine + tRNA(ile) → AMP + L-isoleucyl-tRNA(ile) + PPi | cytosol | 6.1.1.5 | IARS1 or IARS2 | -
RCR10251 | ATP + glycine + tRNA(gly) → AMP + glycyl-tRNA(gly) + PPi | cytosol | 6.1.1.14 | GARS1 | -
RCR10346 | aspartate + ATP + tRNA(asp) → AMP + L-aspartyl-tRNA(asp) + PPi | cytosol | 6.1.1.12 | DARS2 or DARS1 | -
RCR10561 | alanine + ATP + tRNA(ala) → AMP + L-alanyl-tRNA(ala) + PPi | cytosol | 6.1.1.7 | AARS1 or AARS2 | -
RCR10562 | ATP + glutamate + tRNA(glu) → AMP + L-glutamyl-tRNA(glu) + PPi | cytosol | 6.1.1.17 | EPRS1 or EARS2 | -
RCR10563 | ATP + methionine + tRNA(met) → AMP + L-methionyl-tRNA(met) + PPi | cytosol | 6.1.1.10 | MARS1 or MARS2 | -
RCR11545 | ATP + cysteine + tRNA(cys) → AMP + L-cysteinyl-tRNA(cys) + PPi | cytosol | 6.1.1.16 | CARS2 or CARS1 | -
RCR11546 | ATP + histidine + tRNA(his) → AMP + L-histidyl-tRNA(his) + PPi | cytosol | 6.1.1.21 | HARS1 or HARS2 | -
RCR11547 | ATP + phenylalanine + tRNA(phe) → AMP + L-phenylalanyl-tRNA(phe) + PPi | cytosol | 6.1.1.20 | FARS2 or FARSA or FARSB | -
RCR11617 | asparagine → [protein]-L-asparagine + H2O | cytosol | - | - | -
RCR11622 | [protein]-omega-N-(ADP-D-ribosyl)-L-arginine + H2O → [protein]-L-arginine + ADP-ribose | cytosol | 3.2.2.19 | ADPRH | -
RCR11623 | H2O + N(omega)-(ADP-D-ribosyl)-L-arginine → ADP-ribose + arginine | cytosol | 3.2.2.19 | ADPRH | -
RCR10006 | arginine + ATP + tRNA(arg) → AMP + L-arginyl-tRNA(arg) + PPi | cytosol | 6.1.1.19 | RARS1 or RARS2 | -
RCR10252 | arginine → [protein]-L-arginine + H2O | cytosol | - | - | -
RCR14438 | ATP + tRNA(tyr) + tyrosine → AMP + L-tyrosyl-tRNA(tyr) + PPi | cytosol | 6.1.1.1 | YARS2 or YARS1 | -
RCR14439 | ATP + lysine + tRNA(lys) → AMP + L-lysyl-tRNA(lys) + PPi | cytosol | 6.1.1.6 | KARS1 | -
RCR14441 | ATP + serine + tRNA(ser) → AMP + L-seryl-tRNA(ser) + PPi | cytosol | 6.1.1.11 | SARS1 or SARS2 | -
RCR14442 | ATP + tRNA(val) + valine → AMP + L-valyl-tRNA(val) + PPi | cytosol | 6.1.1.9 | VARS1 or VARS2 | -